One subsystem of Lactobacillus plantarum strain DSM 13273 (Tjmoutinho/Lactobacillus), a genome-scale metabolic model of Lactiplantibacillus plantarum: 7 reactions and 4 genes.
The model file names no subsystems; reactions are grouped by the subsystem or pathway that their identifiers have in BiGG, VMH, KEGG or MetaCyc, so a group may be only a fragment of its pathway.

1. N6-Acetyl-LL-2,6-diaminoheptanedioate amidohydrolase, EC 3.5.1.47
   H2O + N-acetyl-LL-2,6-diaminopimelate <-> Acetate + LL-2,6-Diaminopimelate  (cytosol)
   Genes: 1590_._166_._peg_._2106

2. LL-2,6-Diaminoheptanedioate 2-epimerase, EC 5.1.1.7
   LL-2,6-Diaminopimelate <-> meso-2,6-Diaminopimelate  (cytosol)
   Genes: 1590_._166_._peg_._3374

3. meso-2,6-diaminoheptanedioate carboxy-lyase (L-lysine-forming), EC 4.1.1.20
   H+ + meso-2,6-Diaminopimelate <-> CO2 + L-Lysine  (cytosol)
   Genes: 1590_._166_._peg_._3130

4. UDP-N-acetylmuramoyl-L-alanyl-D-glutamate:(L)-meso-2,6-diaminoheptanedioate gamma-ligase (ADP-forming), EC 6.3.2.13
   ATP + meso-2,6-Diaminopimelate + UDP-N-acetylmuramoyl-L-alanyl-D-glutamate -> ADP + Phosphate + H+ + UDP-N-acetylmuramoyl-L-alanyl-D-gamma-glutamyl-meso-2-6-diaminopimelate  (cytosol)

5. UDP-N-acetylmuramoyl-L-alanyl-D-glutamyl-meso-2,6-diaminoheptanedioate:D-alanyl-D-alanine ligase(ADP-forming), EC 6.3.2.10, 6.3.2.15
   ATP + Ala-Ala + UDP-N-acetylmuramoyl-L-alanyl-D-gamma-glutamyl-meso-2-6-diaminopimelate -> ADP + Phosphate + H+ + UDP-N-acetylmuramoyl-L-alanyl-D-glutamyl-6-carboxy-L-lysyl-D-alanyl- D-alanine  (cytosol)

6. rxn03012, EC 3.5.99.-
   L-2-Amino-6-oxopimelate -> H2O + H+ + tetrahydrodipicolinate  (cytosol)

7. Acetyl-CoA:L-2,3,4,5-tetrahydrodipicolinate N2-acetyltransferase, EC 2.3.1.89
   H2O + Acetyl-CoA + tetrahydrodipicolinate <-> CoA + L-2-Acetamido-6-oxopimelate  (cytosol)
   Genes: 1590_._166_._peg_._2105

Subsystem: Lysine biosynthesis